One subsystem of AGORA2 Escherichia coli DEC8E, a genome-scale metabolic model of Escherichia coli DEC8E, version 2.01: 18 reactions and 10 genes.

reaction | equation | compartment | EC | gene rule | PMID
Hydrolysis of L-alanyl-L-aspartate | L-alanyl-L-aspartate + H2O <=> L-alanine + L-aspartate | cytosol | 3.4.11.23 | (WP_001018194.1 or BE87_RS22405) or BE87_RS00635 or BE87_RS09675 or BE87_RS18575 or BE87_RS21760 or BE87_RS19080 or (WP_000133582.1 or BE87_RS09045) or (BE87_RS00425 or BE87_RS19080) | -
Hydrolysis of L-alanyl-L-glutamine | L-alanyl-L-glutamine + H2O <=> L-alanine + L-glutamine | cytosol | 3.4.11.23 | (WP_001018194.1 or BE87_RS22405) or BE87_RS00635 or BE87_RS09675 or BE87_RS18575 or BE87_RS21760 or BE87_RS19080 or (BE87_RS09045 or WP_000133582.1) or (BE87_RS19080 or BE87_RS00425) | -
Hydrolysis of L-alanyl-L-glutamate | L-alanyl-L-glutamate + H2O <=> L-alanine + L-glutamate | cytosol | 3.4.11.23 | (WP_001018194.1 or BE87_RS22405) or BE87_RS00635 or BE87_RS09675 or BE87_RS18575 or BE87_RS21760 or BE87_RS19080 or (BE87_RS09045 or WP_000133582.1) or (BE87_RS19080 or BE87_RS00425) | -
Hydrolysis of L-alanylglycine | L-alanylglycine + H2O <=> L-alanine + Glycine | cytosol | 3.4.11.23 | (BE87_RS22405 or WP_001018194.1) or BE87_RS00635 or BE87_RS09675 or BE87_RS18575 or BE87_RS21760 or BE87_RS19080 or (BE87_RS09045 or WP_000133582.1) or (BE87_RS19080 or BE87_RS00425) | -
Hydrolysis of L-alanyl-L-histidine | L-alanyl-L-histidine + H2O <=> L-alanine + L-histidine | cytosol | 3.4.11.23 | (WP_001018194.1 or BE87_RS22405) or BE87_RS00635 or BE87_RS09675 or BE87_RS18575 or BE87_RS21760 or BE87_RS19080 or (WP_000133582.1 or BE87_RS09045) or (BE87_RS00425 or BE87_RS19080) | -
Hydrolysis of L-alanyl-L-leucine | L-alanyl-L-leucine + H2O <=> L-alanine + L-leucine | cytosol | 3.4.11.23 | (WP_001018194.1 or BE87_RS22405) or BE87_RS00635 or BE87_RS09675 or BE87_RS18575 or BE87_RS21760 or BE87_RS19080 or (BE87_RS09045 or WP_000133582.1) or (BE87_RS19080 or BE87_RS00425) | -
Hydrolysis of L-alanyl-L-threonine | L-alanyl-L-threonine + H2O <=> L-alanine + L-threonine | cytosol | 3.4.11.23 | (BE87_RS22405 or WP_001018194.1) or BE87_RS00635 or BE87_RS09675 or BE87_RS18575 or BE87_RS21760 or BE87_RS19080 or (WP_000133582.1 or BE87_RS09045) or (BE87_RS19080 or BE87_RS00425) | -
Hydrolysis of L-methionyl-L-alanine | H2O + L-methionyl-L-alanine <=> L-alanine + L-methionine | cytosol | 3.4.11.23 | (WP_001018194.1 or BE87_RS22405) or BE87_RS00635 or BE87_RS09675 or BE87_RS18575 or BE87_RS21760 or BE87_RS19080 or (BE87_RS09045 or WP_000133582.1) or (BE87_RS19080 or BE87_RS00425) | -
Hydrolysis of Glycyl-L-methionine | Glycyl-L-methionine + H2O <=> Glycine + L-methionine | cytosol | 3.4.11.23 | (BE87_RS22405 or WP_001018194.1) or BE87_RS00635 or BE87_RS09675 or BE87_RS18575 or BE87_RS21760 or BE87_RS19080 or (WP_000133582.1 or BE87_RS09045) or (BE87_RS19080 or BE87_RS00425) | -
Hydrolysis of Glycyl-L-asparagine | Glycyl-L-asparagine + H2O <=> L-asparagine + Glycine | cytosol | 3.4.11.23 | (WP_001018194.1 or BE87_RS22405) or BE87_RS00635 or BE87_RS09675 or BE87_RS18575 or BE87_RS21760 or BE87_RS19080 or (WP_000133582.1 or BE87_RS09045) or (BE87_RS00425 or BE87_RS19080) | -
Hydrolysis of Glycyl-L-aspartate | Glycyl-L-aspartate + H2O <=> L-aspartate + Glycine | cytosol | 3.4.11.23 | (WP_001018194.1 or BE87_RS22405) or BE87_RS00635 or BE87_RS09675 or BE87_RS18575 or BE87_RS21760 or BE87_RS19080 or (WP_000133582.1 or BE87_RS09045) or (BE87_RS00425 or BE87_RS19080) | -
Hydrolysis of Glycyl-L-glutamine | Glycyl-L-glutamine + H2O <=> L-glutamine + Glycine | cytosol | 3.4.11.23 | (WP_001018194.1 or BE87_RS22405) or BE87_RS00635 or BE87_RS09675 or BE87_RS18575 or BE87_RS21760 or BE87_RS19080 or (BE87_RS09045 or WP_000133582.1) or (BE87_RS19080 or BE87_RS00425) | -
Hydrolysis of Glycyl-L-glutamate | Glycyl-L-glutamate + H2O <=> L-glutamate + Glycine | cytosol | 3.4.11.23 | (WP_001018194.1 or BE87_RS22405) or BE87_RS00635 or BE87_RS09675 or BE87_RS18575 or BE87_RS21760 or BE87_RS19080 or (WP_000133582.1 or BE87_RS09045) or (BE87_RS19080 or BE87_RS00425) | -
Hydrolysis of Glycylleucine | Glycylleucine + H2O <=> Glycine + L-leucine | cytosol | 3.4.11.2 | (WP_001018194.1 or BE87_RS22405) or BE87_RS00635 or BE87_RS09675 or BE87_RS18575 or BE87_RS21760 or BE87_RS19080 or (WP_000133582.1 or BE87_RS09045) or (BE87_RS00425 or BE87_RS19080) | -
Hydrolysis of Glycylphenylalanine | Glycylphenylalanine + H2O <=> Glycine + L-phenylalanine | cytosol | 3.4.11.2 | (WP_001018194.1 or BE87_RS22405) or BE87_RS00635 or BE87_RS09675 or BE87_RS18575 or BE87_RS21760 or BE87_RS19080 or (BE87_RS09045 or WP_000133582.1) or (BE87_RS00425 or BE87_RS19080) | -
Hydrolysis of Prolylglycine | Glycylproline + H2O <=> Glycine + L-proline | cytosol | 3.4.13.18 | (BE87_RS22405 or WP_001018194.1) or BE87_RS00635 or BE87_RS09675 or BE87_RS18575 or BE87_RS21760 or BE87_RS19080 or (BE87_RS09045 or WP_000133582.1) or (BE87_RS19080 or BE87_RS00425) | -
Hydrolysis of Glycyl-L-tyrosine | Glycyl-L-tyrosine + H2O <=> Glycine + L-tyrosine | cytosol | 3.4.11.23 | (BE87_RS22405 or WP_001018194.1) or BE87_RS00635 or BE87_RS09675 or BE87_RS18575 or BE87_RS21760 or BE87_RS19080 or (WP_000133582.1 or BE87_RS09045) or (BE87_RS19080 or BE87_RS00425) | -
Gly-Cys aminopeptidase | Gly-Cys + H2O => L-cysteine + Glycine | cytosol | - | (WP_001018194.1 or BE87_RS22405) or BE87_RS00635 or BE87_RS09675 or BE87_RS18575 or BE87_RS21760 or BE87_RS19080 or (BE87_RS09045 or WP_000133582.1) or (BE87_RS00425 or BE87_RS19080) | -

Subsystem: Peptide metabolism